AGORA2 Enterococcus faecalis ATCC 27959: Glutamate metabolism
Organism: Enterococcus faecalis ATCC 27959
9 reactions and 12 genes.

1. D-Glutamate hydro-lyase (cyclizing) (GLUHL)
   D-Glutamate <-> 5-Oxo-D-proline + H2O  (cytosol)
   Genes: WP_002365660.1 or UOA_RS09135

2. glutamate racemase (GLUR), EC 5.1.1.3
   D-Glutamate <-> L-glutamate  (cytosol)
   Genes: 1158676.3.775.peg

3. L-Alanine Transaminase (ALATA_L), EC 2.6.1.2
   2-Oxoglutarate + L-alanine <-> L-glutamate + Pyruvate  (cytosol)
   Genes: 1158676.3.957.peg

4. ATP:L-glutamate 1-phosphotransferase (G1PT)
   ATP + L-glutamate + H+ <-> ADP + L-Glutamyl 1-phosphate  (cytosol)
   Genes: WP_002357094.1 or UOA_RS10770

5. Glutamine Synthetase (GLNS), EC 6.3.1.2
   ATP + L-glutamate + Ammonium -> ADP + L-glutamine + H+ + phosphate  (cytosol)
   Genes: 1158676.3.1588_18.peg

6. L-Glutamate:NADP+ oxidoreductase (transaminating) (GLUOX), EC 1.4.1.13
   2 L-glutamate + NADP+ <-> 2-Oxoglutarate + L-glutamine + H+ + NADPH  (cytosol)
   Genes: unknown gene and (UOA_RS12640 or UOA_RS12740)

7. glutamate dehydrogenase (NADP) (GLUDy), EC 1.4.1.4
   L-glutamate + H2O + NADP+ <-> 2-Oxoglutarate + H+ + NADPH + Ammonium  (cytosol)
   Genes: 1158676.3.1064_8.peg

8. glutamate synthase (NADH2) (GLUSx), EC 1.4.1.13
   2-Oxoglutarate + L-glutamine + H+ + NADH -> 2 L-glutamate + NAD+  (cytosol)
   Genes: 1158676.3.1830_2.peg or 1158676.3.1853_2.peg

9. 1-pyrroline-5-carboxylate dehydrogenase (P5CD), EC 1.5.1.12
   1-Pyrroline-5-carboxylate + 2 H2O + NAD+ -> L-glutamate + H+ + NADH  (cytosol)

Genes: 1158676.3.957.peg, WP_002357094.1, UOA_RS10770, 1158676.3.1588_18.peg, 1158676.3.1064_8.peg, WP_002365660.1, UOA_RS09135, UOA_RS12640, UOA_RS12740, 1158676.3.775.peg, 1158676.3.1830_2.peg, 1158676.3.1853_2.peg